Pathway: Sulfur cycle - Elaeis guineensis (African oil palm)
KEGG pathway egu01320
Organism: Elaeis guineensis (African oil palm) (Eukaryotes > Plants > Monocots > Palm family)
Derived from the reference map by orthology, which does not show that the pathway is active here.
Class: Pathway map

[Assimilatory sulfate reduction, plants, sulfate => H2S (module M00987, complete in this genome)]
Step 1: Sulfate => Adenylyl sulfate. ATP + Sulfate <=> Diphosphate + Adenylyl sulfate (R00529, EC 2.7.7.4). Catalysed by 3'-phosphoadenosine 5'-phosphosulfate synthase: 105042220, 105044163, 105053406.
Step 2: Adenylyl sulfate => Sulfite. AMP + Sulfite + Glutathione disulfide <=> Adenylyl sulfate + 2 Glutathione (R05717, EC 1.8.4.9). Catalysed by adenylyl-sulfate reductase (glutathione): 105036141, 105050935.
Step 3: Sulfite => Hydrogen sulfide. Hydrogen sulfide + 6 Oxidized ferredoxin + 3 H2O <=> Sulfite + 6 Reduced ferredoxin + 6 H+ (R00859, EC 1.8.7.1). Catalysed by sulfite reductase (ferredoxin): 105046522, 105056530.

[Further reactions]
- Adenylyl sulfate => 3'-Phosphoadenylyl sulfate. ATP + Adenylyl sulfate <=> ADP + 3'-Phosphoadenylyl sulfate (R00509, EC 2.7.1.25). Catalysed by adenylylsulfate kinase: 105054891, 105057941, 105060687; 3'-phosphoadenosine 5'-phosphosulfate synthase: 105042220, 105044163, 105053406.
- Hydrogen sulfide => L-Cysteine. O-Acetyl-L-serine + Hydrogen sulfide <=> L-Cysteine + Acetate (R00897, EC 2.5.1.47). Catalysed by cysteine synthase: 105033392, 105033394, 105040460, 105040461, 105042287, 105051492, 105058131; L-3-cyanoalanine synthase/ cysteine synthase: 105043037.

[Modules complete in this genome]
- Cysteine biosynthesis, serine => cysteine (M00021)
- Assimilatory sulfate reduction, plants, sulfate => H2S (M00987)
